One subsystem of Path2Models BMID000000141646, a genome-scale metabolic model of Petrotoga mobilis (strain DSM 10674 / SJ95): 21 reactions and 29 genes.
The model assigns no subsystems; reactions are grouped by the KEGG pathway of their KEGG reaction, so a group may be only a fragment of its pathway. Arrows are two-way because the pipeline did not curate directions.

1. sucrose alpha-glucohydrolase, EC 3.2.1.20, 3.2.1.21, 3.2.1.22, 3.2.1.26, 3.2.1.48
   sucrose + H2O ⇌ beta-D-fructofuranose + alpha-D-glucose  (intracellular)
   Genes: Pmob_1108

2. ATP:alpha-D-glucose 6-phosphotransferase, EC 2.7.1.1, 2.7.1.2
   H(+) + alpha-D-glucose 6-phosphate(2-) + ADP ⇌ ATP + alpha-D-glucose  (intracellular)
   Genes: Pmob_0466 or Pmob_0855 or Pmob_1217

3. D-Glucoside glucohydrolase, EC 3.2.1.21
   H2O + D-glucoside ⇌ a primary alcohol + alpha-D-glucose  (intracellular)
   Genes: Pmob_0229 or Pmob_0493

4. maltose glucohydrolase, EC 3.2.1.20
   maltose + H2O ⇌ 2 alpha-D-glucose  (intracellular)
   Genes: Pmob_1108

5. alpha-D-Glucose 6-phosphate phosphohydrolase, EC 3.1.3.9
   H2O + alpha-D-glucose 6-phosphate(2-) ⇌ phosphate + alpha-D-glucose  (intracellular)
   Genes: Pmob_0466 or Pmob_0855 or Pmob_1217

6. ATP:D-fructose 6-phosphotransferase, EC 2.7.1.1, 2.7.1.4
   H(+) + ADP + beta-D-fructofuranose 6-phosphate(2-) ⇌ beta-D-fructofuranose + ATP  (intracellular)
   Genes: Pmob_0025 or Pmob_1154

7. UDP-glucose:D-fructose-6-phosphate 2-alpha-D-glucosyltransferase, EC 2.4.1.14
   H(+) + sucrose 6(F)-phosphate(2-) + UDP ⇌ UDP-D-glucose(2-) + beta-D-fructofuranose 6-phosphate(2-)  (intracellular)
   Genes: Pmob_1867 or MetaCyc_GH51_1922_MONOMER

8. alpha-D-Glucose 6-phosphate ketol-isomerase, EC 5.3.1.9
   beta-D-fructofuranose 6-phosphate(2-) ⇌ alpha-D-glucose 6-phosphate(2-)  (intracellular)
   Genes: Pmob_1066 or MetaCyc_GH51_1099_MONOMER

9. alpha-D-Glucose 1-phosphate 1,6-phosphomutase, EC 5.4.2.10, 5.4.2.2, 5.4.2.5, 5.4.2.6, 5.4.2.8
   alpha-D-glucose 6-phosphate(2-) ⇌ alpha-D-glucose 1-phosphate(2-)  (intracellular)
   Genes: MetaCyc_GH51_1808_MONOMER or MetaCyc_GH51_1911_MONOMER

10. ATP:alpha-D-glucose-1-phosphate adenylyltransferase, EC 2.7.7.27
   H(+) + ATP + alpha-D-glucose 1-phosphate(2-) ⇌ diphosphate(3-) + ADP-D-glucose  (intracellular)
   Genes: Pmob_0908 or Pmob_0909 or MetaCyc_GH51_940_MONOMER or MetaCyc_GH51_941_MONOMER

11. ADP-glucose:1,4-alpha-D-glucan 4-alpha-D-glucosyltransferase, EC 2.4.1.21
   linear maltodextrin + ADP ⇌ ADP-D-glucose + linear maltodextrin  (intracellular)
   Genes: Pmob_1105

12. 1,4-alpha-D-Glucan:1,4-alpha-D-glucan 6-alpha-D-(1,4-alpha-D-glucano)-transferase, EC 2.4.1.18
   linear maltodextrin ⇌ starch  (intracellular)
   Genes: Pmob_1316

13. 1,4-alpha-D-Glucan glucanohydrolase, EC 3.2.1.1
   starch ⇌ starch + H2O  (intracellular)
   Genes: Pmob_1139 or Pmob_1799

14. 1,4-alpha-D-Glucan:orthophosphate alpha-D-glucosyltransferase, EC 2.4.1.1
   linear maltodextrin + alpha-D-glucose 1-phosphate(2-) ⇌ starch + phosphate  (intracellular)
   Genes: Pmob_1871

15. R09995
   alpha,alpha-trehalose ⇌ starch  (intracellular)
   Genes: Pmob_1750

16. 1,4-alpha-D-Glucan:1,4-alpha-D-glucan 4-alpha-D-glycosyltransferase, EC 2.4.1.25
   maltose ⇌ D-glucopyranose + linear maltodextrin  (intracellular)
   Genes: Pmob_1108

17. beta-D-Glucose 1-phosphate 1,6-phosphomutase, EC 5.4.2.6
   beta-D-glucose 1-phosphate(2-) ⇌ beta-D-glucose 6-phosphate(2-)  (intracellular)
   Genes: Pmob_0141 or MetaCyc_GH51_141_MONOMER

18. Maltose alpha-D-glucosylmutase, EC 5.4.99.16, 5.4.99.6
   alpha,alpha-trehalose ⇌ maltose  (intracellular)
   Genes: Pmob_1799

19. 1,4-beta-D-Glucan glucohydrolase, EC 3.2.1.21
   H2O + Cellulose ⇌ beta-D-glucose + Cellulose  (intracellular)
   Genes: Pmob_0229 or Pmob_0493

20. cellobiose glucohydrolase, EC 3.2.1.21
   H2O + cellobiose ⇌ 2 beta-D-glucose  (intracellular)
   Genes: Pmob_0229 or Pmob_0493

21. 1,4-(1,3;1,4)-beta-D-Glucan 4-glucanohydrolase, EC 3.2.1.4, 3.2.1.91
   H2O + Cellulose ⇌ cellobiose + Cellulose  (intracellular)
   Genes: Pmob_1119 or Pmob_1120 or Pmob_1121

Subsystem: Starch and sucrose metabolism